One subsystem of AGORA 1.03 Stenotrophomonas maltophilia D457, a genome-scale metabolic model of Stenotrophomonas maltophilia D457: 29 reactions and 34 genes.

- Water + Salicin 6-phosphate => 2-(Hydroxymethyl)phenol + D-Glucose 6-phosphate in the cytosol. 6-phospho-beta-glucosidase (EC 3.2.1.86), no gene assigned.
- D-Glucose 6-phosphate <=> beta-D-glucose 6-phosphate in the cytosol. alpha-D-Glucose 6-phosphate ketol-isomerase (EC 5.1.3.15, 5.3.1.9), encoded by g.25005.CDS.1633.
- beta-D-glucose 6-phosphate <=> D-Fructose 6-phosphate in the cytosol. beta-D-Glucose 6-phosphate ketol-isomerase (EC 5.3.1.9), encoded by g.25005.CDS.1633.
- ATP + D-Fructose 6-phosphate => ADP + D-Fructose 1,6-bisphosphate + proton in the cytosol. Phosphofructokinase (EC 2.7.1.11), encoded by 1163399.5.peg.3563.
- D-Fructose 1,6-bisphosphate <=> Dihydroxyacetone phosphate + Glyceraldehyde 3-phosphate in the cytosol. Fructose-Bisphosphate Aldolase (EC 4.1.2.13), encoded by 1163399.5.peg.3470.
- Dihydroxyacetone phosphate <=> Glyceraldehyde 3-phosphate in the cytosol. Triose-Phosphate Isomerase (EC 5.3.1.1), encoded by 1163399.5.peg.3024.
- Glyceraldehyde 3-phosphate + Nicotinamide adenine dinucleotide + hydrogenphosphate <=> 3-Phospho-D-glyceroyl phosphate + proton + Nicotinamide adenine dinucleotide - reduced in the cytosol. Glyceraldehyde-3-Phosphate Dehydrogenase (EC 1.2.1.12, 1.2.1.59), encoded by 1163399.5.peg.3476.
- 3-Phospho-D-glyceroyl phosphate <=> 2,3-bisphosphonato-D-glycerate(5-) + proton in the cytosol. Diphosphoglyceromutase (EC 5.4.2.4), encoded by g.25005.CDS.817 or g.25005.CDS.661.
- 3-Phospho-D-glycerate + ATP <=> 3-Phospho-D-glyceroyl phosphate + ADP in the cytosol. Phosphoglycerate Kinase (EC 2.7.2.3), encoded by 1163399.5.peg.3473.
- D-Fructose 1,6-bisphosphate + Water => D-Fructose 6-phosphate + hydrogenphosphate in the cytosol. Fructose-Bisphosphatase (EC 3.1.3.11), encoded by 1163399.5.peg.18.
- D-Glucose 6-phosphate <=> D-Fructose 6-phosphate in the cytosol. Glucose-6-Phosphate Isomerase (EC 5.3.1.9), encoded by 1163399.5.peg.1742.
- D-Glucose 1-phosphate <=> D-Glucose 6-phosphate in the cytosol. Phosphoglucomutase (EC 5.4.2.2, 5.4.2.5, 5.4.2.8), encoded by g.25005.CDS.817.
- ethanol + Nicotinamide adenine dinucleotide <=> acetaldehyde + proton + Nicotinamide adenine dinucleotide - reduced in the cytosol. alcohol dehydrogenase (ethanol) (EC 1.1.1.1, 1.1.1.71), encoded by (g.25005.CDS.418 or g.25005.CDS.3820 or g.25005.CDS.2088 or g.25005.CDS.3878) or (g.25005.CDS.3820 or g.25005.CDS.2088 or g.25005.CDS.418 or g.25005.CDS.3878).
- acetaldehyde + Water + Nicotinamide adenine dinucleotide => acetate + 2 proton + Nicotinamide adenine dinucleotide - reduced in the cytosol. Aldehyde Dehydrogenase (Acetaldehyde, NAD) (EC 1.2.1.3, 1.2.1.5), encoded by g.25005.CDS.4289 or g.25005.CDS.1583.
- acetate + ATP + Coenzyme A => Acetyl-CoA + AMP + Diphosphate in the cytosol. Acetyl Coenzyme A Synthetase (EC 6.2.1.1), encoded by 1163399.5.peg.4120.
- S-Acetyldihydrolipoamide + Coenzyme A <=> Acetyl-CoA + dihydrolipoamide in the cytosol. pyruvate dehydrogenase (dihydrolipoamide) reversible (EC 2.3.1.12, 2.3.1.168), encoded by g.25005.CDS.3210 or g.25005.CDS.3486.
- dihydrolipoamide + Nicotinamide adenine dinucleotide => proton + lipoamide + Nicotinamide adenine dinucleotide - reduced in the cytosol. pyruvate dehydrogenase (dihydrolipoamide dehydrogenase), encoded by g.25005.CDS.2380 or g.25005.CDS.3657.
- proton + lipoamide + pyruvate => S-Acetyldihydrolipoamide + carbon dioxide in the cytosol. pyruvate dehydrogenase (lipoamide) (EC 1.2.4.1), no gene assigned.
- D-Glycerate 2-phosphate <=> Water + Phosphoenolpyruvate in the cytosol. Enolase (EC 4.2.1.11), encoded by 1163399.5.peg.1203 or 1163399.5.peg.1682.
- ADP + proton + Phosphoenolpyruvate => ATP + pyruvate in the cytosol. Pyruvate Kinase (EC 2.7.1.40), encoded by g.25005.CDS.3306.
- (S)-lactate + Nicotinamide adenine dinucleotide <=> proton + Nicotinamide adenine dinucleotide - reduced + pyruvate in the cytosol. L-Lactate Dehydrogenase (EC 1.1.1.27), encoded by g.25005.CDS.2986 or g.25005.CDS.2986.
- ATP + Water + pyruvate => AMP + 2 proton + Phosphoenolpyruvate + hydrogenphosphate in the cytosol. phosphoenolpyruvate synthase (EC 2.7.9.2), encoded by g.25005.CDS.2744.
- ATP + D-Fructose 1-phosphate => ADP + D-Fructose 1,6-bisphosphate + proton in the cytosol. fructose-1-phosphate kinase (EC 2.7.1.56), encoded by 1163399.5.peg.2264.
- D-Glucose 1-phosphate + Water <=> D-glucose + hydrogenphosphate in the cytosol. Glucose-1-phosphatase (EC 3.1.3.10), encoded by g.25005.CDS.1980.
- ATP + D-glucose => ADP + D-Glucose 6-phosphate + proton in the cytosol. Hexokinase (D-Glucose:ATP) (EC 2.7.1.1, 2.7.1.2), encoded by 1163399.5.peg.1753.
- ATP + beta D-glucose => ADP + beta-D-glucose 6-phosphate + proton in the cytosol. ATPD-glucose 6-phosphotransferase, encoded by g.25005.CDS.1414.
- GTP + Oxaloacetate => carbon dioxide + GDP + Phosphoenolpyruvate in the cytosol. Phosphoenolpyruvate Carboxykinase (GTP), encoded by g.25005.CDS.603.
- ATP + D-Tagatose 6-phosphate => ADP + proton + D-Tagatose 1,6-biphosphate in the cytosol. Phosphofructokinase (EC 2.7.1.11, 2.7.1.144, 2.7.1.56), encoded by (unknown gene and g.25005.CDS.2293) or g.25005.CDS.3508.
- D-Glycerate 2-phosphate <=> 3-Phospho-D-glycerate in the cytosol. Phosphoglycerate Mutase (EC 5.4.2.1, 5.4.2.11, 5.4.2.12), encoded by 1163399.5.peg.1285.

Genes: 1163399.5.peg.4120, g.25005.CDS.418, g.25005.CDS.3820, g.25005.CDS.2088, g.25005.CDS.3878, g.25005.CDS.4289, g.25005.CDS.1583, g.25005.CDS.817, g.25005.CDS.661, 1163399.5.peg.1203, 1163399.5.peg.1682, 1163399.5.peg.3470, 1163399.5.peg.18, 1163399.5.peg.2264, g.25005.CDS.1980, g.25005.CDS.1633, 1163399.5.peg.3476, 1163399.5.peg.1753, g.25005.CDS.1414, g.25005.CDS.2986, g.25005.CDS.3210, g.25005.CDS.3486, g.25005.CDS.2380, g.25005.CDS.3657, g.25005.CDS.603, 1163399.5.peg.3563, g.25005.CDS.2293, g.25005.CDS.3508, 1163399.5.peg.1742, 1163399.5.peg.3473, 1163399.5.peg.1285, g.25005.CDS.2744, g.25005.CDS.3306, 1163399.5.peg.3024

Subsystem: Glycolysis/gluconeogenesis